ecModel (SysBioChalmers/EnzymeConstrained_humanModels): Amino sugar and nucleotide sugar metabolism
Organism: Homo sapiens
37 reactions and 22 genes.

1. HMR_7696
   dTTP + glucose-1-phosphate + H+ -> dTDP-glucose + PPi  (cytosol)

2. (No1)
   dTDP-glucose [cytosol] + 5.6689e-05 prot_O95455 [extracellular] -> 4,6-dideoxy-4-oxo-dTDP-D-glucose [cytosol] + H2O [cytosol]
   Genes: TGDS

3. (arm)
   chitobiose + H2O -> pmet_HMR_3988  (lysosome)
   Genes: HEXB or HEXD or HEXA

4. (No1)
   pmet_HMR_3988 [lysosome] + 2.0032e-07 prot_P07686 [extracellular] -> 2 N-acetylglucosamine [lysosome]
   Genes: HEXB

5. (No2)
   pmet_HMR_3988 [lysosome] + 2.0032e-07 prot_Q8WVB3 [extracellular] -> 2 N-acetylglucosamine [lysosome]
   Genes: HEXD

6. (No3)
   pmet_HMR_3988 [lysosome] + 2.0032e-07 prot_P06865 [extracellular] -> 2 N-acetylglucosamine [lysosome]
   Genes: HEXA

7. (No1)
   H+ [endoplasmic reticulum] + UDP-glucuronate [endoplasmic reticulum] + 0.00016437 prot_Q8NBZ7 [extracellular] -> CO2 [endoplasmic reticulum] + UDP-xylose [endoplasmic reticulum]
   Genes: UXS1

8. (arm)
   ATP + glucosamine -> pmet_HMR_4494  (cytosol)
   Genes: HK1 or HK2

9. (No1)
   4.4587e-06 prot_P19367 [extracellular] + pmet_HMR_4494 [cytosol] -> ADP [cytosol] + glucosamine-6-phosphate [cytosol] + H+ [cytosol]
   Genes: HK1

10. (arm)
   glucosamine-6-phosphate + H2O -> pmet_HMR_4299  (cytosol)
   Genes: GNPDA1 or GNPDA2

11. (No1)
   pmet_HMR_4299 [cytosol] + 1.0684e-06 prot_P46926 [extracellular] -> fructose-6-phosphate [cytosol] + H+ [cytosol] + NH3 [cytosol]
   Genes: GNPDA1

12. (No1)
   fructose-6-phosphate [cytosol] + glutamine [cytosol] + 7.8247e-06 prot_Q06210 [extracellular] -> glucosamine-6-phosphate [cytosol] + glutamate [cytosol]
   Genes: GFPT1

13. (No1)
   acetyl-CoA [cytosol] + glucosamine-6-phosphate [cytosol] + 1.2569e-05 prot_Q96EK6 [extracellular] -> CoA [cytosol] + H+ [cytosol] + N-acetylglucosamine-6-phosphate [cytosol]
   Genes: GNPNAT1

14. (arm)
   H2O + N-acetylglucosamine-6-phosphate -> pmet_HMR_4629  (cytosol)
   Genes: AMDHD2 or CEMP1

15. (No1)
   pmet_HMR_4629 [cytosol] + 1.0643e-07 prot_Q9Y303 [extracellular] -> acetate [cytosol] + glucosamine-6-phosphate [cytosol]
   Genes: AMDHD2

16. (No2)
   pmet_HMR_4629 [cytosol] + 1.0643e-07 prot_Q6PRD7 [extracellular] -> acetate [cytosol] + glucosamine-6-phosphate [cytosol]
   Genes: CEMP1

17. (No1)
   N-acetylglucosamine-6-phosphate [cytosol] + 9.4482e-05 prot_O95394 [extracellular] -> N-acetylglucosamine-1-phosphate [cytosol]
   Genes: PGM3

18. (arm)
   H+ + N-acetylglucosamine-1-phosphate + UTP -> pmet_HMR_4158  (cytosol)
   Genes: UAP1 or UAP1L1

19. (No1)
   pmet_HMR_4158 [cytosol] + 7.8691e-05 prot_Q16222 [extracellular] -> PPi [cytosol] + UDP-N-acetylglucosamine [cytosol]
   Genes: UAP1

20. (No1)
   H2O [cytosol] + UDP-N-acetylglucosamine [cytosol] + 8.0128e-05 prot_Q9Y223 [extracellular] -> H+ [cytosol] + N-acetyl-D-mannosamine [cytosol] + UDP [cytosol]
   Genes: GNE

21. (No1)
   ATP [cytosol] + N-acetyl-D-mannosamine [cytosol] + 8.0128e-05 prot_Q9Y223 [extracellular] -> ADP [cytosol] + H+ [cytosol] + N-acetylmannosamine-6-phosphate [cytosol]
   Genes: GNE

22. (No1)
   H2O [cytosol] + N-acetylmannosamine-6-phosphate [cytosol] + PEP [cytosol] + 0.00021204 prot_Q9NR45 [extracellular] -> N-acetylneuraminate-9-phosphate [cytosol] + Pi [cytosol]
   Genes: NANS

23. (No1)
   H2O [cytosol] + N-acetylneuraminate-9-phosphate [cytosol] + 2.8607e-07 prot_Q8TBE9 [extracellular] -> N-acetylneuraminate [cytosol] + Pi [cytosol]
   Genes: NANP

24. (No1)
   CTP [cytosol] + N-acetylneuraminate [cytosol] + 7.1408e-05 prot_Q8NFW8 [extracellular] -> CMP-N-acetylneuraminate [cytosol] + PPi [cytosol]
   Genes: CMAS

25. (reversible) (No1)
   UDP-N-acetylglucosamine [cytosol] + 4.4587e-09 prot_Q14376 [extracellular] -> UDP-N-acetyl-D-galactosamine [cytosol]
   Genes: GALE

26. (No1)
   UDP-N-acetyl-D-galactosamine [cytosol] + 1.1205e-06 prot_Q14376 [extracellular] -> UDP-N-acetylglucosamine [cytosol]
   Genes: GALE

27. (No2)
   pmet_HMR_4158 [cytosol] + 1.1201 prot_Q3KQV9 [extracellular] -> PPi [cytosol] + UDP-N-acetylglucosamine [cytosol]
   Genes: UAP1L1

28. (No2)
   pmet_HMR_4299 [cytosol] + 1.0684e-06 prot_Q8TDQ7 [extracellular] -> fructose-6-phosphate [cytosol] + H+ [cytosol] + NH3 [cytosol]
   Genes: GNPDA2

29. (No2)
   4.4587e-06 prot_P52789 [extracellular] + pmet_HMR_4494 [cytosol] -> ADP [cytosol] + glucosamine-6-phosphate [cytosol] + H+ [cytosol]
   Genes: HK2

30. (No1)
   ATP [cytosol] + N-acetylglucosamine [cytosol] + 0.00017514 prot_Q9UJ70 [extracellular] -> ADP [cytosol] + H+ [cytosol] + N-acetylglucosamine-6-phosphate [cytosol]
   Genes: NAGK

31. (No1)
   H2O [endoplasmic reticulum] + UDP-N-acetylglucosamine [endoplasmic reticulum] + 8.0128e-05 prot_Q9Y223 [extracellular] -> H+ [endoplasmic reticulum] + N-acetyl-D-mannosamine [endoplasmic reticulum] + UDP [endoplasmic reticulum]
   Genes: GNE

32. (No1)
   H2O [cytosol] + mannose-6-phosphate [cytosol] + PEP [cytosol] + 0.00021204 prot_Q9NR45 [extracellular] -> 3-deoxy-D-glycero-D-galacto-2-nonulosonic acid-9-phosphate [cytosol] + Pi [cytosol]
   Genes: NANS

33. (No1)
   H+ [Golgi apparatus] + UDP-glucuronate [Golgi apparatus] + 0.00016437 prot_Q8NBZ7 [extracellular] -> CO2 [Golgi apparatus] + UDP-xylose [Golgi apparatus]
   Genes: UXS1

34. (No1)
   CMP-neuNGc [cytosol] + PPi [cytosol] + 7.1408e-05 prot_Q8NFW8 [extracellular] -> CTP [cytosol] + neungc [cytosol]
   Genes: CMAS

35. (reversible) (No1)
   CTP [cytosol] + neungc [cytosol] + 7.1408e-05 prot_Q8NFW8 [extracellular] -> CMP-neuNGc [cytosol] + PPi [cytosol]
   Genes: CMAS

36. (No1)
   CMP-N-acetylneuraminate [nucleus] + PPi [nucleus] + 7.1408e-05 prot_Q8NFW8 [extracellular] -> CTP [nucleus] + N-acetylneuraminate [nucleus]
   Genes: CMAS

37. (reversible) (No1)
   CTP [nucleus] + N-acetylneuraminate [nucleus] + 7.1408e-05 prot_Q8NFW8 [extracellular] -> CMP-N-acetylneuraminate [nucleus] + PPi [nucleus]
   Genes: CMAS